One subsystem of sboModelWorkspacePreProteins (franciscozorrilla/Chalmers-iGEM2018), a genome-scale metabolic model of an organism or community that the file does not name: 572 reactions and 43 genes (part 2 of 5).

126. 1-acyl-sn-glycerol-3-phosphate acyltransferase (1-18:1, 2-18:1), lipid particle, EC 2.3.1.51, 3.1.1.3
   oleoyl-CoA + 1-acyl-sn-glycerol 3-phosphate (18:1) → CoA + phosphatidate (1-18:1, 2-18:1)  (lipid particle)
   Genes: KQC41069.1 or KQC42546.1 or KQC45008.1
   Note: Reaction included by getModelFromHomology

127. dihydroxyacetone phosphate acyltransferase (16:0), lipid particle, EC 2.3.1.15, 2.3.1.42
   dihydroxyacetone phosphate + palmitoyl-CoA → CoA + acylglycerone phosphate (16:0)  (lipid particle)
   Genes: KQC42568.1 or KQC45408.1
   Note: Reaction included by getModelFromHomology

128. acyl dhap reductase (16:0), lipid particle, EC 1.1.1.101
   H+ + acylglycerone phosphate (16:0) + NADPH → 1-acyl-sn-glycerol 3-phosphate (16:0) + NADP(+)  (lipid particle)
   Genes: KQC43320.1
   Note: Reaction included by getModelFromHomology

129. dihydroxyacetone phosphate acyltransferase (16:1), lipid particle, EC 2.3.1.15, 2.3.1.42
   dihydroxyacetone phosphate + palmitoleoyl-CoA(4-) → CoA + acylglycerone phosphate (16:1)  (lipid particle)
   Genes: KQC42568.1 or KQC45408.1
   Note: Reaction included by getModelFromHomology

130. acyl dhap reductase (16:1), lipid particle, EC 1.1.1.101
   H+ + acylglycerone phosphate (16:1) + NADPH → 1-acyl-sn-glycerol 3-phosphate (16:1) + NADP(+)  (lipid particle)
   Genes: KQC43320.1
   Note: Reaction included by getModelFromHomology

131. dihydroxyacetone phosphate acyltransferase (18:0), lipid particle, EC 2.3.1.15, 2.3.1.42
   dihydroxyacetone phosphate + stearoyl-CoA → CoA + acylglycerone phosphate (18:0)  (lipid particle)
   Genes: KQC42568.1 or KQC45408.1
   Note: Reaction included by getModelFromHomology

132. acyl dhap reductase (18:0), lipid particle, EC 1.1.1.101
   H+ + acylglycerone phosphate (18:0) + NADPH → 1-acyl-sn-glycerol 3-phosphate (18:0) + NADP(+)  (lipid particle)
   Genes: KQC43320.1
   Note: Reaction included by getModelFromHomology

133. dihydroxyacetone phosphate acyltransferase (18:1), lipid particle, EC 2.3.1.15, 2.3.1.42
   dihydroxyacetone phosphate + oleoyl-CoA → CoA + acylglycerone phosphate (18:1)  (lipid particle)
   Genes: KQC42568.1 or KQC45408.1
   Note: Reaction included by getModelFromHomology

134. acyl dhap reductase (18:1), lipid particle, EC 1.1.1.101
   H+ + acylglycerone phosphate (18:1) + NADPH → 1-acyl-sn-glycerol 3-phosphate (18:1) + NADP(+)  (lipid particle)
   Genes: KQC43320.1
   Note: Reaction included by getModelFromHomology

135. CDP-diacylglycerol synthase (1-16:0, 2-16:1), mitochondrial membrane, EC 2.7.7.41
   phosphatidate (1-16:0, 2-16:1) + CTP + H+ ⇌ diphosphate + CDP-diacylglycerol (1-16:0, 2-16:1)  (mitochondrial membrane)
   Genes: KQC45446.1
   Note: Reaction included by getModelFromHomology

136. phosphatidylglycerolphosphate synthase (1-16:0, 2-16:1), mitochondrial membrane, EC 2.7.8.5
   CDP-diacylglycerol (1-16:0, 2-16:1) + glycerol 3-phosphate → H+ + CMP + 3-(3-sn-phosphatidyl)-sn-glycerol 1-phosphate (1-16:0, 2-16:1)  (mitochondrial membrane)
   Genes: KQC45272.1
   Note: Reaction included by getModelFromHomology

137. PGP phosphatase (1-16:0, 2-16:1), mitochondrial membrane, EC 3.1.3.27
   3-(3-sn-phosphatidyl)-sn-glycerol 1-phosphate (1-16:0, 2-16:1) + H2O → phosphatidylglycerol (1-16:0, 2-16:1) + phosphate  (mitochondrial membrane)
   Genes: KQC43474.1
   Note: Reaction included by getModelFromHomology

138. CL synthase (1-16:0, 2-16:1, 3-16:0, 4-16:1), mitochondrial membrane, EC 2.7.8.41
   CDP-diacylglycerol (1-16:0, 2-16:1) + phosphatidylglycerol (1-16:0, 2-16:1) → H+ + CMP + cardiolipin (1-16:0, 2-16:1, 3-16:0, 4-16:1)  (mitochondrial membrane)
   Genes: KQC45093.1
   Note: Reaction included by getModelFromHomology

139. CL (1-16:0, 2-16:1, 3-16:0, 4-16:1) phospholipase (1-position), mitochondrial membrane, EC 3.5.1.-
   H2O + cardiolipin (1-16:0, 2-16:1, 3-16:0, 4-16:1) → H+ + monolysocardiolipin (2-16:1, 3-16:0, 4-16:1) + palmitate  (mitochondrial membrane)
   Genes: KQC43780.1
   Note: Reaction included by getModelFromHomology

140. MLCL (2-16:1, 3-16:0, 4-16:1):PC (1-16:0, 2-16:1) acyltransferase, mitochondrial membrane, EC 2.3.1.23
   monolysocardiolipin (2-16:1, 3-16:0, 4-16:1) + phosphatidylcholine (1-16:0, 2-16:1) ⇌ cardiolipin (1-16:1, 2-16:1, 3-16:0, 4-16:1) + 1-acylglycerophosphocholine (16:0)  (mitochondrial membrane)
   Genes: KQC40735.1
   Note: Reaction included by getModelFromHomology

141. CL (1-16:1, 2-16:1, 3-16:0, 4-16:1) phospholipase (3-position), mitochondrial membrane, EC 3.5.1.-
   H2O + cardiolipin (1-16:1, 2-16:1, 3-16:0, 4-16:1) → H+ + palmitate + monolysocardiolipin (1-16:1, 2-16:1, 4-16:1)  (mitochondrial membrane)
   Genes: KQC43780.1
   Note: Reaction included by getModelFromHomology

142. MLCL (1-16:1, 2-16:1, 4-16:1):PC (1-16:0, 2-16:1) acyltransferase, mitochondrial membrane, EC 2.3.1.23
   monolysocardiolipin (1-16:1, 2-16:1, 4-16:1) + phosphatidylcholine (1-16:0, 2-16:1) ⇌ cardiolipin (1-16:1, 2-16:1, 3-16:1, 4-16:1) + 1-acylglycerophosphocholine (16:0)  (mitochondrial membrane)
   Genes: KQC40735.1
   Note: Reaction included by getModelFromHomology

143. MLCL (2-16:1, 3-16:1, 4-16:1):PC (1-16:0, 2-16:1) acyltransferase, mitochondrial membrane, EC 2.3.1.23
   monolysocardiolipin (2-16:1, 3-16:1, 4-16:1) + phosphatidylcholine (1-16:0, 2-16:1) ⇌ cardiolipin (1-16:1, 2-16:1, 3-16:1, 4-16:1) + 1-acylglycerophosphocholine (16:0)  (mitochondrial membrane)
   Genes: KQC40735.1
   Note: Reaction included by getModelFromHomology

144. MLCL (2-16:1, 3-16:1, 4-16:1):PC (1-16:1, 2-16:1) acyltransferase, mitochondrial membrane, EC 2.3.1.23
   monolysocardiolipin (2-16:1, 3-16:1, 4-16:1) + phosphatidylcholine (1-16:1, 2-16:1) ⇌ cardiolipin (1-16:1, 2-16:1, 3-16:1, 4-16:1) + 1-acylglycerophosphocholine (16:1)  (mitochondrial membrane)
   Genes: KQC40735.1
   Note: Reaction included by getModelFromHomology

145. MLCL (2-16:1, 3-16:1, 4-16:1):PC (1-18:0, 2-16:1) acyltransferase, mitochondrial membrane, EC 2.3.1.23
   monolysocardiolipin (2-16:1, 3-16:1, 4-16:1) + phosphatidylcholine (1-18:0, 2-16:1) ⇌ cardiolipin (1-16:1, 2-16:1, 3-16:1, 4-16:1) + 1-acylglycerophosphocholine (18:0)  (mitochondrial membrane)
   Genes: KQC40735.1
   Note: Reaction included by getModelFromHomology

146. MLCL (2-16:1, 3-16:1, 4-16:1):PC (1-18:1, 2-16:1) acyltransferase, mitochondrial membrane, EC 2.3.1.23
   monolysocardiolipin (2-16:1, 3-16:1, 4-16:1) + phosphatidylcholine (1-18:1, 2-16:1) ⇌ cardiolipin (1-16:1, 2-16:1, 3-16:1, 4-16:1) + 1-acylglycerophosphocholine (18:1)  (mitochondrial membrane)
   Genes: KQC40735.1
   Note: Reaction included by getModelFromHomology

147. MLCL (1-16:1, 2-16:1, 4-16:1):PC (1-16:1, 2-16:1) acyltransferase, mitochondrial membrane, EC 2.3.1.23
   monolysocardiolipin (1-16:1, 2-16:1, 4-16:1) + phosphatidylcholine (1-16:1, 2-16:1) ⇌ cardiolipin (1-16:1, 2-16:1, 3-16:1, 4-16:1) + 1-acylglycerophosphocholine (16:1)  (mitochondrial membrane)
   Genes: KQC40735.1
   Note: Reaction included by getModelFromHomology

148. MLCL (1-16:1, 2-16:1, 4-16:1):PC (1-18:0, 2-16:1) acyltransferase, mitochondrial membrane, EC 2.3.1.23
   monolysocardiolipin (1-16:1, 2-16:1, 4-16:1) + phosphatidylcholine (1-18:0, 2-16:1) ⇌ cardiolipin (1-16:1, 2-16:1, 3-16:1, 4-16:1) + 1-acylglycerophosphocholine (18:0)  (mitochondrial membrane)
   Genes: KQC40735.1
   Note: Reaction included by getModelFromHomology

149. MLCL (1-16:1, 2-16:1, 4-16:1):PC (1-18:1, 2-16:1) acyltransferase, mitochondrial membrane, EC 2.3.1.23
   monolysocardiolipin (1-16:1, 2-16:1, 4-16:1) + phosphatidylcholine (1-18:1, 2-16:1) ⇌ cardiolipin (1-16:1, 2-16:1, 3-16:1, 4-16:1) + 1-acylglycerophosphocholine (18:1)  (mitochondrial membrane)
   Genes: KQC40735.1
   Note: Reaction included by getModelFromHomology

150. MLCL (2-16:1, 3-16:0, 4-16:1):PC (1-18:1, 2-16:1) acyltransferase, mitochondrial membrane, EC 2.3.1.23
   monolysocardiolipin (2-16:1, 3-16:0, 4-16:1) + phosphatidylcholine (1-18:1, 2-16:1) ⇌ cardiolipin (1-16:1, 2-16:1, 3-16:0, 4-16:1) + 1-acylglycerophosphocholine (18:1)  (mitochondrial membrane)
   Genes: KQC40735.1
   Note: Reaction included by getModelFromHomology

151. MLCL (2-16:1, 3-16:0, 4-16:1):PC (1-16:1, 2-16:1) acyltransferase, mitochondrial membrane, EC 2.3.1.23
   monolysocardiolipin (2-16:1, 3-16:0, 4-16:1) + phosphatidylcholine (1-16:1, 2-16:1) ⇌ cardiolipin (1-16:1, 2-16:1, 3-16:0, 4-16:1) + 1-acylglycerophosphocholine (16:1)  (mitochondrial membrane)
   Genes: KQC40735.1
   Note: Reaction included by getModelFromHomology

152. MLCL (2-16:1, 3-16:0, 4-16:1):PC (1-18:0, 2-16:1) acyltransferase, mitochondrial membrane, EC 2.3.1.23
   monolysocardiolipin (2-16:1, 3-16:0, 4-16:1) + phosphatidylcholine (1-18:0, 2-16:1) ⇌ cardiolipin (1-16:1, 2-16:1, 3-16:0, 4-16:1) + 1-acylglycerophosphocholine (18:0)  (mitochondrial membrane)
   Genes: KQC40735.1
   Note: Reaction included by getModelFromHomology

153. MLCL (2-16:1, 3-16:0, 4-16:1):PC (1-18:0, 2-18:1) acyltransferase, mitochondrial membrane, EC 2.3.1.23
   monolysocardiolipin (2-16:1, 3-16:0, 4-16:1) + phosphatidylcholine (1-18:0, 2-18:1) ⇌ cardiolipin (1-18:1, 2-16:1, 3-16:0, 4-16:1) + 1-acylglycerophosphocholine (18:0)  (mitochondrial membrane)
   Genes: KQC40735.1
   Note: Reaction included by getModelFromHomology

154. CL (1-18:1, 2-16:1, 3-16:0, 4-16:1) phospholipase (3-position), mitochondrial membrane, EC 3.5.1.-
   H2O + cardiolipin (1-18:1, 2-16:1, 3-16:0, 4-16:1) → H+ + palmitate + monolysocardiolipin (1-18:1, 2-16:1, 4-16:1)  (mitochondrial membrane)
   Genes: KQC43780.1
   Note: Reaction included by getModelFromHomology

155. MLCL (1-18:1, 2-16:1, 4-16:1):PC (1-16:0, 2-16:1) acyltransferase, mitochondrial membrane, EC 2.3.1.23
   monolysocardiolipin (1-18:1, 2-16:1, 4-16:1) + phosphatidylcholine (1-16:0, 2-16:1) ⇌ cardiolipin (1-18:1, 2-16:1, 3-16:1, 4-16:1) + 1-acylglycerophosphocholine (16:0)  (mitochondrial membrane)
   Genes: KQC40735.1
   Note: Reaction included by getModelFromHomology

156. MLCL (2-16:1, 3-16:1, 4-16:1):PC (1-16:0, 2-18:1) acyltransferase, mitochondrial membrane, EC 2.3.1.23
   monolysocardiolipin (2-16:1, 3-16:1, 4-16:1) + phosphatidylcholine (1-16:0, 2-18:1) ⇌ cardiolipin (1-18:1, 2-16:1, 3-16:1, 4-16:1) + 1-acylglycerophosphocholine (16:0)  (mitochondrial membrane)
   Genes: KQC40735.1
   Note: Reaction included by getModelFromHomology

157. MLCL (2-16:1, 3-16:1, 4-16:1):PC (1-16:1, 2-18:1) acyltransferase, mitochondrial membrane, EC 2.3.1.23
   monolysocardiolipin (2-16:1, 3-16:1, 4-16:1) + phosphatidylcholine (1-16:1, 2-18:1) ⇌ cardiolipin (1-18:1, 2-16:1, 3-16:1, 4-16:1) + 1-acylglycerophosphocholine (16:1)  (mitochondrial membrane)
   Genes: KQC40735.1
   Note: Reaction included by getModelFromHomology

158. MLCL (2-16:1, 3-16:1, 4-16:1):PC (1-18:0, 2-18:1) acyltransferase, mitochondrial membrane, EC 2.3.1.23
   monolysocardiolipin (2-16:1, 3-16:1, 4-16:1) + phosphatidylcholine (1-18:0, 2-18:1) ⇌ cardiolipin (1-18:1, 2-16:1, 3-16:1, 4-16:1) + 1-acylglycerophosphocholine (18:0)  (mitochondrial membrane)
   Genes: KQC40735.1
   Note: Reaction included by getModelFromHomology

159. MLCL (2-16:1, 3-16:1, 4-16:1):PC (1-18:1, 2-18:1) acyltransferase, mitochondrial membrane, EC 2.3.1.23
   monolysocardiolipin (2-16:1, 3-16:1, 4-16:1) + phosphatidylcholine (1-18:1, 2-18:1) ⇌ cardiolipin (1-18:1, 2-16:1, 3-16:1, 4-16:1) + 1-acylglycerophosphocholine (18:1)  (mitochondrial membrane)
   Genes: KQC40735.1
   Note: Reaction included by getModelFromHomology

160. MLCL (1-18:1, 2-16:1, 4-16:1):PC (1-16:1, 2-16:1) acyltransferase, mitochondrial membrane, EC 2.3.1.23
   monolysocardiolipin (1-18:1, 2-16:1, 4-16:1) + phosphatidylcholine (1-16:1, 2-16:1) ⇌ cardiolipin (1-18:1, 2-16:1, 3-16:1, 4-16:1) + 1-acylglycerophosphocholine (16:1)  (mitochondrial membrane)
   Genes: KQC40735.1
   Note: Reaction included by getModelFromHomology

161. MLCL (1-18:1, 2-16:1, 4-16:1):PC (1-18:0, 2-16:1) acyltransferase, mitochondrial membrane, EC 2.3.1.23
   monolysocardiolipin (1-18:1, 2-16:1, 4-16:1) + phosphatidylcholine (1-18:0, 2-16:1) ⇌ cardiolipin (1-18:1, 2-16:1, 3-16:1, 4-16:1) + 1-acylglycerophosphocholine (18:0)  (mitochondrial membrane)
   Genes: KQC40735.1
   Note: Reaction included by getModelFromHomology

162. MLCL (1-18:1, 2-16:1, 4-16:1):PC (1-18:1, 2-16:1) acyltransferase, mitochondrial membrane, EC 2.3.1.23
   monolysocardiolipin (1-18:1, 2-16:1, 4-16:1) + phosphatidylcholine (1-18:1, 2-16:1) ⇌ cardiolipin (1-18:1, 2-16:1, 3-16:1, 4-16:1) + 1-acylglycerophosphocholine (18:1)  (mitochondrial membrane)
   Genes: KQC40735.1
   Note: Reaction included by getModelFromHomology

163. MLCL (2-16:1, 3-16:0, 4-16:1):PC (1-18:1, 2-18:1) acyltransferase, mitochondrial membrane, EC 2.3.1.23
   monolysocardiolipin (2-16:1, 3-16:0, 4-16:1) + phosphatidylcholine (1-18:1, 2-18:1) ⇌ cardiolipin (1-18:1, 2-16:1, 3-16:0, 4-16:1) + 1-acylglycerophosphocholine (18:1)  (mitochondrial membrane)
   Genes: KQC40735.1
   Note: Reaction included by getModelFromHomology

164. MLCL (2-16:1, 3-16:0, 4-16:1):PC (1-16:0, 2-18:1) acyltransferase, mitochondrial membrane, EC 2.3.1.23
   monolysocardiolipin (2-16:1, 3-16:0, 4-16:1) + phosphatidylcholine (1-16:0, 2-18:1) ⇌ cardiolipin (1-18:1, 2-16:1, 3-16:0, 4-16:1) + 1-acylglycerophosphocholine (16:0)  (mitochondrial membrane)
   Genes: KQC40735.1
   Note: Reaction included by getModelFromHomology

165. MLCL (2-16:1, 3-16:0, 4-16:1):PC (1-16:1, 2-18:1) acyltransferase, mitochondrial membrane, EC 2.3.1.23
   monolysocardiolipin (2-16:1, 3-16:0, 4-16:1) + phosphatidylcholine (1-16:1, 2-18:1) ⇌ cardiolipin (1-18:1, 2-16:1, 3-16:0, 4-16:1) + 1-acylglycerophosphocholine (16:1)  (mitochondrial membrane)
   Genes: KQC40735.1
   Note: Reaction included by getModelFromHomology

166. MLCL (2-16:1, 3-18:0, 4-16:1):PC (1-16:1, 2-16:1) acyltransferase, mitochondrial membrane, EC 2.3.1.23
   monolysocardiolipin (2-16:1, 3-18:0, 4-16:1) + phosphatidylcholine (1-16:1, 2-16:1) ⇌ cardiolipin (1-16:1, 2-16:1, 3-18:0, 4-16:1) + 1-acylglycerophosphocholine (16:1)  (mitochondrial membrane)
   Genes: KQC40735.1
   Note: Reaction included by getModelFromHomology

167. CL (1-16:1, 2-16:1, 3-18:0, 4-16:1) phospholipase (3-position), mitochondrial membrane, EC 3.5.1.-
   H2O + cardiolipin (1-16:1, 2-16:1, 3-18:0, 4-16:1) → H+ + stearate + monolysocardiolipin (1-16:1, 2-16:1, 4-16:1)  (mitochondrial membrane)
   Genes: KQC43780.1
   Note: Reaction included by getModelFromHomology

168. MLCL (1-16:1, 2-16:1, 4-16:1):PC (1-16:0, 2-18:1) acyltransferase, mitochondrial membrane, EC 2.3.1.23
   monolysocardiolipin (1-16:1, 2-16:1, 4-16:1) + phosphatidylcholine (1-16:0, 2-18:1) ⇌ cardiolipin (1-16:1, 2-16:1, 3-18:1, 4-16:1) + 1-acylglycerophosphocholine (16:0)  (mitochondrial membrane)
   Genes: KQC40735.1
   Note: Reaction included by getModelFromHomology

169. MLCL (2-16:1, 3-18:1, 4-16:1):PC (1-16:0, 2-16:1) acyltransferase, mitochondrial membrane, EC 2.3.1.23
   monolysocardiolipin (2-16:1, 3-18:1, 4-16:1) + phosphatidylcholine (1-16:0, 2-16:1) ⇌ cardiolipin (1-16:1, 2-16:1, 3-18:1, 4-16:1) + 1-acylglycerophosphocholine (16:0)  (mitochondrial membrane)
   Genes: KQC40735.1
   Note: Reaction included by getModelFromHomology

170. MLCL (2-16:1, 3-18:1, 4-16:1):PC (1-16:1, 2-16:1) acyltransferase, mitochondrial membrane, EC 2.3.1.23
   monolysocardiolipin (2-16:1, 3-18:1, 4-16:1) + phosphatidylcholine (1-16:1, 2-16:1) ⇌ cardiolipin (1-16:1, 2-16:1, 3-18:1, 4-16:1) + 1-acylglycerophosphocholine (16:1)  (mitochondrial membrane)
   Genes: KQC40735.1
   Note: Reaction included by getModelFromHomology

171. MLCL (2-16:1, 3-18:1, 4-16:1):PC (1-18:0, 2-16:1) acyltransferase, mitochondrial membrane, EC 2.3.1.23
   monolysocardiolipin (2-16:1, 3-18:1, 4-16:1) + phosphatidylcholine (1-18:0, 2-16:1) ⇌ cardiolipin (1-16:1, 2-16:1, 3-18:1, 4-16:1) + 1-acylglycerophosphocholine (18:0)  (mitochondrial membrane)
   Genes: KQC40735.1
   Note: Reaction included by getModelFromHomology

172. MLCL (2-16:1, 3-18:1, 4-16:1):PC (1-18:1, 2-16:1) acyltransferase, mitochondrial membrane, EC 2.3.1.23
   monolysocardiolipin (2-16:1, 3-18:1, 4-16:1) + phosphatidylcholine (1-18:1, 2-16:1) ⇌ cardiolipin (1-16:1, 2-16:1, 3-18:1, 4-16:1) + 1-acylglycerophosphocholine (18:1)  (mitochondrial membrane)
   Genes: KQC40735.1
   Note: Reaction included by getModelFromHomology

173. MLCL (1-16:1, 2-16:1, 4-16:1):PC (1-16:1, 2-18:1) acyltransferase, mitochondrial membrane, EC 2.3.1.23
   monolysocardiolipin (1-16:1, 2-16:1, 4-16:1) + phosphatidylcholine (1-16:1, 2-18:1) ⇌ cardiolipin (1-16:1, 2-16:1, 3-18:1, 4-16:1) + 1-acylglycerophosphocholine (16:1)  (mitochondrial membrane)
   Genes: KQC40735.1
   Note: Reaction included by getModelFromHomology

174. MLCL (1-16:1, 2-16:1, 4-16:1):PC (1-18:0, 2-18:1) acyltransferase, mitochondrial membrane, EC 2.3.1.23
   monolysocardiolipin (1-16:1, 2-16:1, 4-16:1) + phosphatidylcholine (1-18:0, 2-18:1) ⇌ cardiolipin (1-16:1, 2-16:1, 3-18:1, 4-16:1) + 1-acylglycerophosphocholine (18:0)  (mitochondrial membrane)
   Genes: KQC40735.1
   Note: Reaction included by getModelFromHomology

175. MLCL (1-16:1, 2-16:1, 4-16:1):PC (1-18:1, 2-18:1) acyltransferase, mitochondrial membrane, EC 2.3.1.23
   monolysocardiolipin (1-16:1, 2-16:1, 4-16:1) + phosphatidylcholine (1-18:1, 2-18:1) ⇌ cardiolipin (1-16:1, 2-16:1, 3-18:1, 4-16:1) + 1-acylglycerophosphocholine (18:1)  (mitochondrial membrane)
   Genes: KQC40735.1
   Note: Reaction included by getModelFromHomology

176. MLCL (2-16:1, 3-18:0, 4-16:1):PC (1-18:1, 2-16:1) acyltransferase, mitochondrial membrane, EC 2.3.1.23
   monolysocardiolipin (2-16:1, 3-18:0, 4-16:1) + phosphatidylcholine (1-18:1, 2-16:1) ⇌ cardiolipin (1-16:1, 2-16:1, 3-18:0, 4-16:1) + 1-acylglycerophosphocholine (18:1)  (mitochondrial membrane)
   Genes: KQC40735.1
   Note: Reaction included by getModelFromHomology

177. MLCL (2-16:1, 3-18:0, 4-16:1):PC (1-16:0, 2-16:1) acyltransferase, mitochondrial membrane, EC 2.3.1.23
   monolysocardiolipin (2-16:1, 3-18:0, 4-16:1) + phosphatidylcholine (1-16:0, 2-16:1) ⇌ cardiolipin (1-16:1, 2-16:1, 3-18:0, 4-16:1) + 1-acylglycerophosphocholine (16:0)  (mitochondrial membrane)
   Genes: KQC40735.1
   Note: Reaction included by getModelFromHomology

178. MLCL (2-16:1, 3-18:0, 4-16:1):PC (1-18:0, 2-16:1) acyltransferase, mitochondrial membrane, EC 2.3.1.23
   monolysocardiolipin (2-16:1, 3-18:0, 4-16:1) + phosphatidylcholine (1-18:0, 2-16:1) ⇌ cardiolipin (1-16:1, 2-16:1, 3-18:0, 4-16:1) + 1-acylglycerophosphocholine (18:0)  (mitochondrial membrane)
   Genes: KQC40735.1
   Note: Reaction included by getModelFromHomology

179. MLCL (2-16:1, 3-18:0, 4-16:1):PC (1-18:0, 2-18:1) acyltransferase, mitochondrial membrane, EC 2.3.1.23
   monolysocardiolipin (2-16:1, 3-18:0, 4-16:1) + phosphatidylcholine (1-18:0, 2-18:1) ⇌ cardiolipin (1-18:1, 2-16:1, 3-18:0, 4-16:1) + 1-acylglycerophosphocholine (18:0)  (mitochondrial membrane)
   Genes: KQC40735.1
   Note: Reaction included by getModelFromHomology

180. CL (1-18:1, 2-16:1, 3-18:0, 4-16:1) phospholipase (3-position), mitochondrial membrane, EC 3.5.1.-
   H2O + cardiolipin (1-18:1, 2-16:1, 3-18:0, 4-16:1) → H+ + stearate + monolysocardiolipin (1-18:1, 2-16:1, 4-16:1)  (mitochondrial membrane)
   Genes: KQC43780.1
   Note: Reaction included by getModelFromHomology

181. MLCL (1-18:1, 2-16:1, 4-16:1):PC (1-16:0, 2-18:1) acyltransferase, mitochondrial membrane, EC 2.3.1.23
   monolysocardiolipin (1-18:1, 2-16:1, 4-16:1) + phosphatidylcholine (1-16:0, 2-18:1) ⇌ cardiolipin (1-18:1, 2-16:1, 3-18:1, 4-16:1) + 1-acylglycerophosphocholine (16:0)  (mitochondrial membrane)
   Genes: KQC40735.1
   Note: Reaction included by getModelFromHomology

182. MLCL (2-16:1, 3-18:1, 4-16:1):PC (1-16:0, 2-18:1) acyltransferase, mitochondrial membrane, EC 2.3.1.23
   monolysocardiolipin (2-16:1, 3-18:1, 4-16:1) + phosphatidylcholine (1-16:0, 2-18:1) ⇌ cardiolipin (1-18:1, 2-16:1, 3-18:1, 4-16:1) + 1-acylglycerophosphocholine (16:0)  (mitochondrial membrane)
   Genes: KQC40735.1
   Note: Reaction included by getModelFromHomology

183. MLCL (2-16:1, 3-18:1, 4-16:1):PC (1-16:1, 2-18:1) acyltransferase, mitochondrial membrane, EC 2.3.1.23
   monolysocardiolipin (2-16:1, 3-18:1, 4-16:1) + phosphatidylcholine (1-16:1, 2-18:1) ⇌ cardiolipin (1-18:1, 2-16:1, 3-18:1, 4-16:1) + 1-acylglycerophosphocholine (16:1)  (mitochondrial membrane)
   Genes: KQC40735.1
   Note: Reaction included by getModelFromHomology

184. MLCL (2-16:1, 3-18:1, 4-16:1):PC (1-18:0, 2-18:1) acyltransferase, mitochondrial membrane, EC 2.3.1.23
   monolysocardiolipin (2-16:1, 3-18:1, 4-16:1) + phosphatidylcholine (1-18:0, 2-18:1) ⇌ cardiolipin (1-18:1, 2-16:1, 3-18:1, 4-16:1) + 1-acylglycerophosphocholine (18:0)  (mitochondrial membrane)
   Genes: KQC40735.1
   Note: Reaction included by getModelFromHomology

185. MLCL (2-16:1, 3-18:1, 4-16:1):PC (1-18:1, 2-18:1) acyltransferase, mitochondrial membrane, EC 2.3.1.23
   monolysocardiolipin (2-16:1, 3-18:1, 4-16:1) + phosphatidylcholine (1-18:1, 2-18:1) ⇌ cardiolipin (1-18:1, 2-16:1, 3-18:1, 4-16:1) + 1-acylglycerophosphocholine (18:1)  (mitochondrial membrane)
   Genes: KQC40735.1
   Note: Reaction included by getModelFromHomology

186. MLCL (1-18:1, 2-16:1, 4-16:1):PC (1-16:1, 2-18:1) acyltransferase, mitochondrial membrane, EC 2.3.1.23
   monolysocardiolipin (1-18:1, 2-16:1, 4-16:1) + phosphatidylcholine (1-16:1, 2-18:1) ⇌ cardiolipin (1-18:1, 2-16:1, 3-18:1, 4-16:1) + 1-acylglycerophosphocholine (16:1)  (mitochondrial membrane)
   Genes: KQC40735.1
   Note: Reaction included by getModelFromHomology

187. MLCL (1-18:1, 2-16:1, 4-16:1):PC (1-18:0, 2-18:1) acyltransferase, mitochondrial membrane, EC 2.3.1.23
   monolysocardiolipin (1-18:1, 2-16:1, 4-16:1) + phosphatidylcholine (1-18:0, 2-18:1) ⇌ cardiolipin (1-18:1, 2-16:1, 3-18:1, 4-16:1) + 1-acylglycerophosphocholine (18:0)  (mitochondrial membrane)
   Genes: KQC40735.1
   Note: Reaction included by getModelFromHomology

188. MLCL (1-18:1, 2-16:1, 4-16:1):PC (1-18:1, 2-18:1) acyltransferase, mitochondrial membrane, EC 2.3.1.23
   monolysocardiolipin (1-18:1, 2-16:1, 4-16:1) + phosphatidylcholine (1-18:1, 2-18:1) ⇌ cardiolipin (1-18:1, 2-16:1, 3-18:1, 4-16:1) + 1-acylglycerophosphocholine (18:1)  (mitochondrial membrane)
   Genes: KQC40735.1
   Note: Reaction included by getModelFromHomology

189. MLCL (2-16:1, 3-18:0, 4-16:1):PC (1-18:1, 2-18:1) acyltransferase, mitochondrial membrane, EC 2.3.1.23
   monolysocardiolipin (2-16:1, 3-18:0, 4-16:1) + phosphatidylcholine (1-18:1, 2-18:1) ⇌ cardiolipin (1-18:1, 2-16:1, 3-18:0, 4-16:1) + 1-acylglycerophosphocholine (18:1)  (mitochondrial membrane)
   Genes: KQC40735.1
   Note: Reaction included by getModelFromHomology

190. MLCL (2-16:1, 3-18:0, 4-16:1):PC (1-16:0, 2-18:1) acyltransferase, mitochondrial membrane, EC 2.3.1.23
   monolysocardiolipin (2-16:1, 3-18:0, 4-16:1) + phosphatidylcholine (1-16:0, 2-18:1) ⇌ cardiolipin (1-18:1, 2-16:1, 3-18:0, 4-16:1) + 1-acylglycerophosphocholine (16:0)  (mitochondrial membrane)
   Genes: KQC40735.1
   Note: Reaction included by getModelFromHomology

191. MLCL (2-16:1, 3-18:0, 4-16:1):PC (1-16:1, 2-18:1) acyltransferase, mitochondrial membrane, EC 2.3.1.23
   monolysocardiolipin (2-16:1, 3-18:0, 4-16:1) + phosphatidylcholine (1-16:1, 2-18:1) ⇌ cardiolipin (1-18:1, 2-16:1, 3-18:0, 4-16:1) + 1-acylglycerophosphocholine (16:1)  (mitochondrial membrane)
   Genes: KQC40735.1
   Note: Reaction included by getModelFromHomology

192. MLCL (2-16:1, 3-16:0, 4-18:1):PC (1-16:1, 2-16:1) acyltransferase, mitochondrial membrane, EC 2.3.1.23
   monolysocardiolipin (2-16:1, 3-16:0, 4-18:1) + phosphatidylcholine (1-16:1, 2-16:1) ⇌ cardiolipin (1-16:1, 2-16:1, 3-16:0, 4-18:1) + 1-acylglycerophosphocholine (16:1)  (mitochondrial membrane)
   Genes: KQC40735.1
   Note: Reaction included by getModelFromHomology

193. CL (1-16:1, 2-16:1, 3-16:0, 4-18:1) phospholipase (3-position), mitochondrial membrane, EC 3.5.1.-
   H2O + cardiolipin (1-16:1, 2-16:1, 3-16:0, 4-18:1) → H+ + palmitate + monolysocardiolipin (1-16:1, 2-16:1, 4-18:1)  (mitochondrial membrane)
   Genes: KQC43780.1
   Note: Reaction included by getModelFromHomology

194. MLCL (1-16:1, 2-16:1, 4-18:1):PC (1-16:0, 2-16:1) acyltransferase, mitochondrial membrane, EC 2.3.1.23
   monolysocardiolipin (1-16:1, 2-16:1, 4-18:1) + phosphatidylcholine (1-16:0, 2-16:1) ⇌ cardiolipin (1-16:1, 2-16:1, 3-16:1, 4-18:1) + 1-acylglycerophosphocholine (16:0)  (mitochondrial membrane)
   Genes: KQC40735.1
   Note: Reaction included by getModelFromHomology

195. MLCL (2-16:1, 3-16:1, 4-18:1):PC (1-16:0, 2-16:1) acyltransferase, mitochondrial membrane, EC 2.3.1.23
   monolysocardiolipin (2-16:1, 3-16:1, 4-18:1) + phosphatidylcholine (1-16:0, 2-16:1) ⇌ cardiolipin (1-16:1, 2-16:1, 3-16:1, 4-18:1) + 1-acylglycerophosphocholine (16:0)  (mitochondrial membrane)
   Genes: KQC40735.1
   Note: Reaction included by getModelFromHomology

196. MLCL (2-16:1, 3-16:1, 4-18:1):PC (1-16:1, 2-16:1) acyltransferase, mitochondrial membrane, EC 2.3.1.23
   monolysocardiolipin (2-16:1, 3-16:1, 4-18:1) + phosphatidylcholine (1-16:1, 2-16:1) ⇌ cardiolipin (1-16:1, 2-16:1, 3-16:1, 4-18:1) + 1-acylglycerophosphocholine (16:1)  (mitochondrial membrane)
   Genes: KQC40735.1
   Note: Reaction included by getModelFromHomology

197. MLCL (2-16:1, 3-16:1, 4-18:1):PC (1-18:0, 2-16:1) acyltransferase, mitochondrial membrane, EC 2.3.1.23
   monolysocardiolipin (2-16:1, 3-16:1, 4-18:1) + phosphatidylcholine (1-18:0, 2-16:1) ⇌ cardiolipin (1-16:1, 2-16:1, 3-16:1, 4-18:1) + 1-acylglycerophosphocholine (18:0)  (mitochondrial membrane)
   Genes: KQC40735.1
   Note: Reaction included by getModelFromHomology

198. MLCL (2-16:1, 3-16:1, 4-18:1):PC (1-18:1, 2-16:1) acyltransferase, mitochondrial membrane, EC 2.3.1.23
   monolysocardiolipin (2-16:1, 3-16:1, 4-18:1) + phosphatidylcholine (1-18:1, 2-16:1) ⇌ cardiolipin (1-16:1, 2-16:1, 3-16:1, 4-18:1) + 1-acylglycerophosphocholine (18:1)  (mitochondrial membrane)
   Genes: KQC40735.1
   Note: Reaction included by getModelFromHomology

199. MLCL (1-16:1, 2-16:1, 4-18:1):PC (1-16:1, 2-16:1) acyltransferase, mitochondrial membrane, EC 2.3.1.23
   monolysocardiolipin (1-16:1, 2-16:1, 4-18:1) + phosphatidylcholine (1-16:1, 2-16:1) ⇌ cardiolipin (1-16:1, 2-16:1, 3-16:1, 4-18:1) + 1-acylglycerophosphocholine (16:1)  (mitochondrial membrane)
   Genes: KQC40735.1
   Note: Reaction included by getModelFromHomology

200. MLCL (1-16:1, 2-16:1, 4-18:1):PC (1-18:0, 2-16:1) acyltransferase, mitochondrial membrane, EC 2.3.1.23
   monolysocardiolipin (1-16:1, 2-16:1, 4-18:1) + phosphatidylcholine (1-18:0, 2-16:1) ⇌ cardiolipin (1-16:1, 2-16:1, 3-16:1, 4-18:1) + 1-acylglycerophosphocholine (18:0)  (mitochondrial membrane)
   Genes: KQC40735.1
   Note: Reaction included by getModelFromHomology

201. MLCL (1-16:1, 2-16:1, 4-18:1):PC (1-18:1, 2-16:1) acyltransferase, mitochondrial membrane, EC 2.3.1.23
   monolysocardiolipin (1-16:1, 2-16:1, 4-18:1) + phosphatidylcholine (1-18:1, 2-16:1) ⇌ cardiolipin (1-16:1, 2-16:1, 3-16:1, 4-18:1) + 1-acylglycerophosphocholine (18:1)  (mitochondrial membrane)
   Genes: KQC40735.1
   Note: Reaction included by getModelFromHomology

202. MLCL (2-16:1, 3-16:0, 4-18:1):PC (1-18:1, 2-16:1) acyltransferase, mitochondrial membrane, EC 2.3.1.23
   monolysocardiolipin (2-16:1, 3-16:0, 4-18:1) + phosphatidylcholine (1-18:1, 2-16:1) ⇌ cardiolipin (1-16:1, 2-16:1, 3-16:0, 4-18:1) + 1-acylglycerophosphocholine (18:1)  (mitochondrial membrane)
   Genes: KQC40735.1
   Note: Reaction included by getModelFromHomology

203. MLCL (2-16:1, 3-16:0, 4-18:1):PC (1-16:0, 2-16:1) acyltransferase, mitochondrial membrane, EC 2.3.1.23
   monolysocardiolipin (2-16:1, 3-16:0, 4-18:1) + phosphatidylcholine (1-16:0, 2-16:1) ⇌ cardiolipin (1-16:1, 2-16:1, 3-16:0, 4-18:1) + 1-acylglycerophosphocholine (16:0)  (mitochondrial membrane)
   Genes: KQC40735.1
   Note: Reaction included by getModelFromHomology

204. MLCL (2-16:1, 3-16:0, 4-18:1):PC (1-18:0, 2-16:1) acyltransferase, mitochondrial membrane, EC 2.3.1.23
   monolysocardiolipin (2-16:1, 3-16:0, 4-18:1) + phosphatidylcholine (1-18:0, 2-16:1) ⇌ cardiolipin (1-16:1, 2-16:1, 3-16:0, 4-18:1) + 1-acylglycerophosphocholine (18:0)  (mitochondrial membrane)
   Genes: KQC40735.1
   Note: Reaction included by getModelFromHomology

205. MLCL (2-16:1, 3-16:0, 4-18:1):PC (1-18:0, 2-18:1) acyltransferase, mitochondrial membrane, EC 2.3.1.23
   monolysocardiolipin (2-16:1, 3-16:0, 4-18:1) + phosphatidylcholine (1-18:0, 2-18:1) ⇌ cardiolipin (1-18:1, 2-16:1, 3-16:0, 4-18:1) + 1-acylglycerophosphocholine (18:0)  (mitochondrial membrane)
   Genes: KQC40735.1
   Note: Reaction included by getModelFromHomology

206. CL (1-18:1, 2-16:1, 3-16:0, 4-18:1) phospholipase (3-position), mitochondrial membrane, EC 3.5.1.-
   H2O + cardiolipin (1-18:1, 2-16:1, 3-16:0, 4-18:1) → H+ + palmitate + monolysocardiolipin (1-18:1, 2-16:1, 4-18:1)  (mitochondrial membrane)
   Genes: KQC43780.1
   Note: Reaction included by getModelFromHomology

207. MLCL (1-18:1, 2-16:1, 4-18:1):PC (1-16:0, 2-16:1) acyltransferase, mitochondrial membrane, EC 2.3.1.23
   monolysocardiolipin (1-18:1, 2-16:1, 4-18:1) + phosphatidylcholine (1-16:0, 2-16:1) ⇌ cardiolipin (1-18:1, 2-16:1, 3-16:1, 4-18:1) + 1-acylglycerophosphocholine (16:0)  (mitochondrial membrane)
   Genes: KQC40735.1
   Note: Reaction included by getModelFromHomology

208. MLCL (2-16:1, 3-16:1, 4-18:1):PC (1-16:0, 2-18:1) acyltransferase, mitochondrial membrane, EC 2.3.1.23
   monolysocardiolipin (2-16:1, 3-16:1, 4-18:1) + phosphatidylcholine (1-16:0, 2-18:1) ⇌ cardiolipin (1-18:1, 2-16:1, 3-16:1, 4-18:1) + 1-acylglycerophosphocholine (16:0)  (mitochondrial membrane)
   Genes: KQC40735.1
   Note: Reaction included by getModelFromHomology

209. MLCL (2-16:1, 3-16:1, 4-18:1):PC (1-16:1, 2-18:1) acyltransferase, mitochondrial membrane, EC 2.3.1.23
   monolysocardiolipin (2-16:1, 3-16:1, 4-18:1) + phosphatidylcholine (1-16:1, 2-18:1) ⇌ cardiolipin (1-18:1, 2-16:1, 3-16:1, 4-18:1) + 1-acylglycerophosphocholine (16:1)  (mitochondrial membrane)
   Genes: KQC40735.1
   Note: Reaction included by getModelFromHomology

210. MLCL (2-16:1, 3-16:1, 4-18:1):PC (1-18:0, 2-18:1) acyltransferase, mitochondrial membrane, EC 2.3.1.23
   monolysocardiolipin (2-16:1, 3-16:1, 4-18:1) + phosphatidylcholine (1-18:0, 2-18:1) ⇌ cardiolipin (1-18:1, 2-16:1, 3-16:1, 4-18:1) + 1-acylglycerophosphocholine (18:0)  (mitochondrial membrane)
   Genes: KQC40735.1
   Note: Reaction included by getModelFromHomology

211. MLCL (2-16:1, 3-16:1, 4-18:1):PC (1-18:1, 2-18:1) acyltransferase, mitochondrial membrane, EC 2.3.1.23
   monolysocardiolipin (2-16:1, 3-16:1, 4-18:1) + phosphatidylcholine (1-18:1, 2-18:1) ⇌ cardiolipin (1-18:1, 2-16:1, 3-16:1, 4-18:1) + 1-acylglycerophosphocholine (18:1)  (mitochondrial membrane)
   Genes: KQC40735.1
   Note: Reaction included by getModelFromHomology

212. MLCL (1-18:1, 2-16:1, 4-18:1):PC (1-16:1, 2-16:1) acyltransferase, mitochondrial membrane, EC 2.3.1.23
   monolysocardiolipin (1-18:1, 2-16:1, 4-18:1) + phosphatidylcholine (1-16:1, 2-16:1) ⇌ cardiolipin (1-18:1, 2-16:1, 3-16:1, 4-18:1) + 1-acylglycerophosphocholine (16:1)  (mitochondrial membrane)
   Genes: KQC40735.1
   Note: Reaction included by getModelFromHomology

213. MLCL (1-18:1, 2-16:1, 4-18:1):PC (1-18:0, 2-16:1) acyltransferase, mitochondrial membrane, EC 2.3.1.23
   monolysocardiolipin (1-18:1, 2-16:1, 4-18:1) + phosphatidylcholine (1-18:0, 2-16:1) ⇌ cardiolipin (1-18:1, 2-16:1, 3-16:1, 4-18:1) + 1-acylglycerophosphocholine (18:0)  (mitochondrial membrane)
   Genes: KQC40735.1
   Note: Reaction included by getModelFromHomology

214. MLCL (1-18:1, 2-16:1, 4-18:1):PC (1-18:1, 2-16:1) acyltransferase, mitochondrial membrane, EC 2.3.1.23
   monolysocardiolipin (1-18:1, 2-16:1, 4-18:1) + phosphatidylcholine (1-18:1, 2-16:1) ⇌ cardiolipin (1-18:1, 2-16:1, 3-16:1, 4-18:1) + 1-acylglycerophosphocholine (18:1)  (mitochondrial membrane)
   Genes: KQC40735.1
   Note: Reaction included by getModelFromHomology

215. MLCL (2-16:1, 3-16:0, 4-18:1):PC (1-18:1, 2-18:1) acyltransferase, mitochondrial membrane, EC 2.3.1.23
   monolysocardiolipin (2-16:1, 3-16:0, 4-18:1) + phosphatidylcholine (1-18:1, 2-18:1) ⇌ cardiolipin (1-18:1, 2-16:1, 3-16:0, 4-18:1) + 1-acylglycerophosphocholine (18:1)  (mitochondrial membrane)
   Genes: KQC40735.1
   Note: Reaction included by getModelFromHomology

216. MLCL (2-16:1, 3-16:0, 4-18:1):PC (1-16:0, 2-18:1) acyltransferase, mitochondrial membrane, EC 2.3.1.23
   monolysocardiolipin (2-16:1, 3-16:0, 4-18:1) + phosphatidylcholine (1-16:0, 2-18:1) ⇌ cardiolipin (1-18:1, 2-16:1, 3-16:0, 4-18:1) + 1-acylglycerophosphocholine (16:0)  (mitochondrial membrane)
   Genes: KQC40735.1
   Note: Reaction included by getModelFromHomology

217. MLCL (2-16:1, 3-16:0, 4-18:1):PC (1-16:1, 2-18:1) acyltransferase, mitochondrial membrane, EC 2.3.1.23
   monolysocardiolipin (2-16:1, 3-16:0, 4-18:1) + phosphatidylcholine (1-16:1, 2-18:1) ⇌ cardiolipin (1-18:1, 2-16:1, 3-16:0, 4-18:1) + 1-acylglycerophosphocholine (16:1)  (mitochondrial membrane)
   Genes: KQC40735.1
   Note: Reaction included by getModelFromHomology

218. MLCL (2-18:1, 3-16:0, 4-16:1):PC (1-16:1, 2-16:1) acyltransferase, mitochondrial membrane, EC 2.3.1.23
   monolysocardiolipin (2-18:1, 3-16:0, 4-16:1) + phosphatidylcholine (1-16:1, 2-16:1) ⇌ cardiolipin (1-16:1, 2-18:1, 3-16:0, 4-16:1) + 1-acylglycerophosphocholine (16:1)  (mitochondrial membrane)
   Genes: KQC40735.1
   Note: Reaction included by getModelFromHomology

219. CL (1-16:1, 2-18:1, 3-16:0, 4-16:1) phospholipase (3-position), mitochondrial membrane, EC 3.5.1.-
   H2O + cardiolipin (1-16:1, 2-18:1, 3-16:0, 4-16:1) → H+ + palmitate + monolysocardiolipin (1-16:1, 2-18:1, 4-16:1)  (mitochondrial membrane)
   Genes: KQC43780.1
   Note: Reaction included by getModelFromHomology

220. MLCL (1-16:1, 2-18:1, 4-16:1):PC (1-16:0, 2-16:1) acyltransferase, mitochondrial membrane, EC 2.3.1.23
   monolysocardiolipin (1-16:1, 2-18:1, 4-16:1) + phosphatidylcholine (1-16:0, 2-16:1) ⇌ cardiolipin (1-16:1, 2-18:1, 3-16:1, 4-16:1) + 1-acylglycerophosphocholine (16:0)  (mitochondrial membrane)
   Genes: KQC40735.1
   Note: Reaction included by getModelFromHomology

221. MLCL (2-18:1, 3-16:1, 4-16:1):PC (1-16:0, 2-16:1) acyltransferase, mitochondrial membrane, EC 2.3.1.23
   monolysocardiolipin (2-18:1, 3-16:1, 4-16:1) + phosphatidylcholine (1-16:0, 2-16:1) ⇌ cardiolipin (1-16:1, 2-18:1, 3-16:1, 4-16:1) + 1-acylglycerophosphocholine (16:0)  (mitochondrial membrane)
   Genes: KQC40735.1
   Note: Reaction included by getModelFromHomology

222. MLCL (2-18:1, 3-16:1, 4-16:1):PC (1-16:1, 2-16:1) acyltransferase, mitochondrial membrane, EC 2.3.1.23
   monolysocardiolipin (2-18:1, 3-16:1, 4-16:1) + phosphatidylcholine (1-16:1, 2-16:1) ⇌ cardiolipin (1-16:1, 2-18:1, 3-16:1, 4-16:1) + 1-acylglycerophosphocholine (16:1)  (mitochondrial membrane)
   Genes: KQC40735.1
   Note: Reaction included by getModelFromHomology

223. MLCL (2-18:1, 3-16:1, 4-16:1):PC (1-18:0, 2-16:1) acyltransferase, mitochondrial membrane, EC 2.3.1.23
   monolysocardiolipin (2-18:1, 3-16:1, 4-16:1) + phosphatidylcholine (1-18:0, 2-16:1) ⇌ cardiolipin (1-16:1, 2-18:1, 3-16:1, 4-16:1) + 1-acylglycerophosphocholine (18:0)  (mitochondrial membrane)
   Genes: KQC40735.1
   Note: Reaction included by getModelFromHomology

224. MLCL (2-18:1, 3-16:1, 4-16:1):PC (1-18:1, 2-16:1) acyltransferase, mitochondrial membrane, EC 2.3.1.23
   monolysocardiolipin (2-18:1, 3-16:1, 4-16:1) + phosphatidylcholine (1-18:1, 2-16:1) ⇌ cardiolipin (1-16:1, 2-18:1, 3-16:1, 4-16:1) + 1-acylglycerophosphocholine (18:1)  (mitochondrial membrane)
   Genes: KQC40735.1
   Note: Reaction included by getModelFromHomology

225. MLCL (1-16:1, 2-18:1, 4-16:1):PC (1-16:1, 2-16:1) acyltransferase, mitochondrial membrane, EC 2.3.1.23
   monolysocardiolipin (1-16:1, 2-18:1, 4-16:1) + phosphatidylcholine (1-16:1, 2-16:1) ⇌ cardiolipin (1-16:1, 2-18:1, 3-16:1, 4-16:1) + 1-acylglycerophosphocholine (16:1)  (mitochondrial membrane)
   Genes: KQC40735.1
   Note: Reaction included by getModelFromHomology

226. MLCL (1-16:1, 2-18:1, 4-16:1):PC (1-18:0, 2-16:1) acyltransferase, mitochondrial membrane, EC 2.3.1.23
   monolysocardiolipin (1-16:1, 2-18:1, 4-16:1) + phosphatidylcholine (1-18:0, 2-16:1) ⇌ cardiolipin (1-16:1, 2-18:1, 3-16:1, 4-16:1) + 1-acylglycerophosphocholine (18:0)  (mitochondrial membrane)
   Genes: KQC40735.1
   Note: Reaction included by getModelFromHomology

227. MLCL (1-16:1, 2-18:1, 4-16:1):PC (1-18:1, 2-16:1) acyltransferase, mitochondrial membrane, EC 2.3.1.23
   monolysocardiolipin (1-16:1, 2-18:1, 4-16:1) + phosphatidylcholine (1-18:1, 2-16:1) ⇌ cardiolipin (1-16:1, 2-18:1, 3-16:1, 4-16:1) + 1-acylglycerophosphocholine (18:1)  (mitochondrial membrane)
   Genes: KQC40735.1
   Note: Reaction included by getModelFromHomology

Subsystem: Glycerophospholipid metabolism